One subsystem of Path2Models BMID000000141236, a genome-scale metabolic model of Streptococcus pyogenes serotype M5 (strain Manfredo): 6 reactions and 8 genes.
The model assigns no subsystems; reactions are grouped by the KEGG pathway of their KEGG reaction, so a group may be only a fragment of its pathway. Arrows are two-way because the pipeline did not curate directions.

1. 4-imidazolone-5-propanoate amidohydrolase, EC 3.5.2.7
   H(+) + H2O + 4-Imidazolone-5-propanoate ⇌ H(+) + N-formimidoyl-L-glutamate(1-)  (intracellular)
   Genes: SpyM51728
   KEGG R02288

2. N-Formimino-L-glutamate formiminohydrolase, EC 3.5.3.8
   H2O + N-formimidoyl-L-glutamate(1-) ⇌ formamide + L-glutamate  (intracellular)
   Genes: SpyM51736 or SpyM51730
   KEGG R02285

3. 5-Formiminotetrahydrofolate:L-glutamate N-formiminotransferase, EC 2.1.2.5, 4.3.1.4
   L-glutamate + 5-formimidoyltetrahydrofolate(2-) ⇌ N-formimidoyl-L-glutamate(1-) + (6S)-5,6,7,8-tetrahydrofolate  (intracellular)
   Genes: SpyM51730 or SpyM51736
   KEGG R02287

4. 4,5-Dihydro-4-oxo-5-imidazolepropanoate hydro-lyase, EC 4.2.1.49
   H(+) + 4-Imidazolone-5-propanoate ⇌ H(+) + H2O + trans-urocanate  (intracellular)
   Genes: SpyM51729
   KEGG R02914

5. L-histidine ammonia-lyase (urocanate-forming), EC 4.3.1.3
   NH4(+) + trans-urocanate ⇌ L-histidine zwitterion  (intracellular)
   Genes: SpyM51735
   KEGG R01168

6. S-adenosyl-L-methionine:L-histidine N-methyltransferase, EC 2.1.1.-
   H(+) + S-adenosyl-L-homocysteine + N(pros)-methyl-L-histidine ⇌ L-histidine zwitterion + S-adenosyl-L-methionine  (intracellular)
   Genes: SpyM50536 or SpyM50842 or SpyM51588
   KEGG R01159

Genes: SpyM51736, SpyM51730, SpyM51728, SpyM51729, SpyM51735, SpyM50536, SpyM50842, SpyM51588

Subsystem: Histidine metabolism